Purine metabolism in Collinsella intestinalis (metagenomic species pangenome msp_0946)
Subsystem of Gut microbiome atlas model msp_0946, a genome-scale metabolic model of Collinsella intestinalis (metagenomic species pangenome msp_0946). It holds 69 reactions.
The model file names no subsystems; reactions are grouped by the subsystem or pathway that their identifiers have in BiGG, VMH, KEGG or MetaCyc, so a group may be only a fragment of its pathway.

- H2O + ATP => ADP + Phosphate + H+ in the cytosol. ATP phosphohydrolase (protein-secreting) (EC 3.6.1.3, 3.6.1.5, 3.6.1.8, 3.6.1.15, 3.6.3.1, 3.6.3.2, 3.6.3.3, 3.6.3.4, 3.6.3.5, 3.6.3.6, 3.6.3.7, 3.6.3.8, 3.6.3.9, 3.6.3.10, 3.6.3.11, 3.6.3.12, 3.6.3.14, 3.6.3.15, 3.6.3.16, 3.6.3.17, 3.6.3.18, 3.6.3.19, 3.6.3.20, 3.6.3.21, 3.6.3.22, 3.6.3.23, 3.6.3.24, 3.6.3.25, 3.6.3.26, 3.6.3.27, 3.6.3.28, 3.6.3.29, 3.6.3.30, 3.6.3.31, 3.6.3.32, 3.6.3.33, 3.6.3.34, 3.6.3.35, 3.6.3.36, 3.6.3.37, 3.6.3.38, 3.6.3.39, 3.6.3.40, 3.6.3.41, 3.6.3.42, 3.6.3.43, 3.6.3.44, 3.6.3.46, 3.6.3.47, 3.6.3.48, 3.6.3.49, 3.6.3.50, 3.6.3.51, 3.6.3.52, 3.6.3.53, 3.6.4.1, 3.6.4.2, 3.6.4.3, 3.6.4.4, 3.6.4.5, 3.6.4.6, 3.6.4.7, 3.6.4.8, 3.6.4.9, 3.6.4.10, 3.6.4.11, 3.6.1.-), no gene assigned.
- H2O + ATP => PPi + AMP in the cytosol. ATP pyrophosphohydrolase (EC 3.6.1.8), no gene assigned.
- ATP => PPi + cAMP in the cytosol. ATP pyrophosphate-lyase (cyclizing) (EC 4.6.1.1), no gene assigned.
- H2O + cAMP => AMP in the cytosol. Adenosine 3',5'-phosphate 5'-nucleotidohydrolase (EC 3.1.4.17), no gene assigned.
- ATP + AMP <=> 2 ADP in the cytosol. ATP:AMP phosphotransferase (EC 2.7.4.3), no gene assigned.
- ATP + CO2 + NH3 <=> ADP + H+ + Carbamoylphosphate in the cytosol. ATP:carbamate phosphotransferase (EC 2.7.2.2), no gene assigned.
- ATP + GDP <=> ADP + GTP in the cytosol. ATP:nucleoside-diphosphate phosphatransferase (EC 2.7.4.6), no gene assigned.
- ATP + NDP <=> ADP + NTP in the cytosol. ATP:nucleoside-diphosphate phosphatransferase (EC 2.7.4.6), no gene assigned.
- H2O + GTP => PPi + GMP in the cytosol. Guanosine 5'-triphosphate pyrophosphohydrolase (EC 3.6.1.8, 3.6.1.19), no gene assigned.
- ATP + GMP <=> ADP + GDP in the cytosol. ATP:(d)GMP phosphotransferase (EC 2.7.4.8), no gene assigned.
- ATP + NH3 + XMP <=> PPi + AMP + H+ + GMP in the cytosol. Xanthosine-5'-phosphate:ammonia ligase (AMP-forming) (EC 6.3.4.1, 6.3.5.2), no gene assigned.
- ATP + GTP => AMP + Guanosine 5'-triphosphate,3'-diphosphate in the cytosol. ATP:GTP 3'-pyrophosphotransferase (EC 2.7.6.5), no gene assigned.
- H2O + Guanosine 5'-triphosphate,3'-diphosphate => Phosphate + H+ + Guanosine 3',5'-bis(diphosphate) in the cytosol. Guanosine 3'-diphosphate 5'-triphosphate 5'-phosphohydrolase (EC 3.6.1.11, 3.6.1.40), no gene assigned.
- GDP + Phosphoenolpyruvate => Pyruvate + GTP in the cytosol. GTP:pyruvate O2-phosphotransferase (EC 2.7.1.40), no gene assigned.
- GTP => PPi + cGMP in the cytosol. GTP pyrophosphate-lyase (cyclizing) (EC 4.6.1.1, 4.6.1.2), no gene assigned.
- H2O + cGMP => GMP in the cytosol. Guanosine 3',5'-cyclic phosphate 5'-nucleotidohydrolase (EC 3.1.4.17, 3.1.4.35), no gene assigned.
- H2O + 3-phosphoadenylylsulfate => Adenosine 3-5-bisphosphate + Sulfate + H+ in the cytosol. 3'-Phosphoadenylylsulfate nucleotidohydrolase (EC 3.6.1.9, 3.6.2.2), no gene assigned.
- ATP + Sulfate + H+ => PPi + APS in the cytosol. ATP:sulfate adenylyltransferase (EC 2.7.7.4), no gene assigned.
- ATP + IDP <=> ADP + ITP in the cytosol. ATP:nucleoside-diphosphate phosphatransferase (EC 2.7.4.6), no gene assigned.
- H2O + ITP => PPi + IMP in the cytosol. Inosine 5'-triphosphate pyrophosphohydrolase (EC 3.6.1.8, 3.6.1.19), no gene assigned.
- H2O + IMP <=> FAICAR in the cytosol. IMP 1,2-hydrolase (decyclizing) (EC 3.5.4.10), no gene assigned.
- H2O + NAD + IMP <=> NADH + H+ + XMP in the cytosol. IMP:NAD+ oxidoreductase (EC 1.1.1.205), no gene assigned.
- H2O + ATP + L-Glutamine + XMP => PPi + AMP + L-Glutamate + H+ + GMP in the cytosol. Xanthosine-5'-phosphate:L-glutamine amido-ligase (AMP-forming) (EC 6.3.5.2), no gene assigned.
- GTP + L-Aspartate + IMP <=> Phosphate + GDP + 2 H+ + Adenylosuccinate in the cytosol. IMP:L-aspartate ligase (GDP-forming) (EC 6.3.4.4), no gene assigned.
- Adenylosuccinate <=> AMP + Fumarate in the cytosol. N6-(1,2-Dicarboxyethyl)AMP AMP-lyase (EC 4.3.2.2), no gene assigned.
- SAICAR <=> Fumarate + AICAR in the cytosol. 1-(5'-Phosphoribosyl)-5-amino-4-(N-succinocarboxamide)-imidazole (EC 4.3.2.2), no gene assigned.
- 10-Formyltetrahydrofolate + AICAR => Tetrahydrofolate + FAICAR in the cytosol. 10-Formyltetrahydrofolate:5'-phosphoribosyl-5-amino-4- (EC 2.1.2.3), no gene assigned.
- H2O + ADPribose => AMP + ribose-5-phosphate in the cytosol. ADPribose ribophosphohydrolase (EC 3.6.1.13), no gene assigned.
- H2O + L-Glutamine + PRPP => PPi + L-Glutamate + 5-Phosphoribosylamine in the cytosol. 5-Phosphoribosylamine:pyrophosphate phosphoribosyltransferase (EC 2.4.2.14), no gene assigned.
- ATP + Glycine + 5-Phosphoribosylamine => ADP + Phosphate + H+ + GAR in the cytosol. 5-Phospho-D-ribosylamine:glycine ligase (ADP-forming) (EC 6.3.4.13), no gene assigned.
- 10-Formyltetrahydrofolate + GAR => H+ + Tetrahydrofolate + N-Formyl-GAR in the cytosol. 10-Formyltetrahydrofolate:5'-phosphoribosylglycinamide (EC 2.1.2.2), no gene assigned.
- H2O + ATP + L-Glutamine + N-Formyl-GAR => ADP + Phosphate + L-Glutamate + H+ + 5'-Phosphoribosylformylglycinamidine in the cytosol. 5'-Phosphoribosylformylglycinamide:L-glutamine amido-ligase (EC 6.3.5.3), no gene assigned.
- ATP + 5'-Phosphoribosylformylglycinamidine <=> ADP + Phosphate + H+ + AIR in the cytosol. 2-(Formamido)-N1-(5-phosphoribosyl)acetamidine cyclo-ligase (EC 6.3.3.1), no gene assigned.
- H+ + 5'-Phosphoribosyl-4-carboxy-5-aminoimidazole <=> CO2 + AIR in the cytosol. 1-(5-Phospho-D-ribosyl)-5-amino-4-imidazolecarboxylate carboxy-lyase (EC 4.1.1.21), no gene assigned.
- H2O + Inosine <=> D-Ribose + HYXN in the cytosol. Inosine ribohydrolase (EC 3.2.2.1, 3.2.2.2, 3.2.2.8), no gene assigned.
- H2O + Adenosine <=> D-Ribose + Adenine in the cytosol. Adenosine ribohydrolase (EC 3.2.2.1, 3.2.2.7, 3.2.2.8), no gene assigned.
- H2O + Guanosine <=> D-Ribose + Guanine in the cytosol. Guanosine ribohydrolase (EC 3.2.2.1, 3.2.2.8), no gene assigned.
- H2O + Xanthosine <=> D-Ribose + XAN in the cytosol. Xanthosine ribohydrolase (EC 3.2.2.1, 3.2.2.8), no gene assigned.
- H2O + NAD + HYXN <=> NADH + H+ + XAN in the cytosol. Xanthine:NAD+ oxidoreductase (EC 1.17.1.4, 1.1.1.204), no gene assigned.
- H2O + NAD + XAN => NADH + H+ + Urate in the cytosol. xanthine:NAD+ oxidoreductase (EC 1.17.1.4, 1.1.1.204), no gene assigned.
- PRPP + XAN => PPi + XMP in the cytosol. XMP:pyrophosphate phosphoribosyltransferase (EC 2.4.2.22, 2.4.2.8), no gene assigned.
- Phosphate + H+ + Xanthosine <=> XAN + Ribose 1-phosphate in the cytosol. Xanthosine:orthophosphate ribosyltransferase (EC 2.4.2.1), no gene assigned.
- Phosphate + H+ + Adenosine <=> Adenine + Ribose 1-phosphate in the cytosol. Adenosine:orthophosphate ribosyltransferase (EC 2.4.2.1), no gene assigned.
- PRPP + Adenine => PPi + AMP in the cytosol. AMP:pyrophosphate phosphoribosyltransferase (EC 2.4.2.7, 2.4.2.8), no gene assigned.
- H2O + H+ + Adenine => NH3 + HYXN in the cytosol. Adenine aminohydrolase (EC 3.5.4.2), no gene assigned.
- PRPP + HYXN => PPi + IMP in the cytosol. IMP:pyrophosphate phosphoribosyltransferase (EC 2.4.2.8), no gene assigned.
- Phosphate + H+ + Inosine <=> HYXN + Ribose 1-phosphate in the cytosol. inosine:orthophosphate ribosyltransferase (EC 2.4.2.1, 2.4.2.15), no gene assigned.
- Phosphate + H+ + Deoxyinosine <=> HYXN + deoxyribose-1-phosphate in the cytosol. Deoxyinosine:orthophosphate ribosyltransferase (EC 2.4.2.1, 2.4.2.4), no gene assigned.
- Phosphate + H+ + Deoxyguanosine <=> Guanine + deoxyribose-1-phosphate in the cytosol. Deoxyguanosine:orthophosphate ribosyltransferase (EC 2.4.2.1, 2.4.2.4), no gene assigned.
- PRPP + Guanine => PPi + GMP in the cytosol. GMP:pyrophosphate phosphoribosyltransferase (EC 2.4.2.7, 2.4.2.8, 2.4.2.22), no gene assigned.
- Phosphate + H+ + Guanosine <=> Guanine + Ribose 1-phosphate in the cytosol. guanosine:orthophosphate ribosyltransferase (EC 2.4.2.1, 2.4.2.15), no gene assigned.
- Phosphate + H+ + Deoxyadenosine <=> Adenine + deoxyribose-1-phosphate in the cytosol. Deoxyadenosine:orthophosphate ribosyltransferase (EC 2.4.2.1, 2.4.2.4), no gene assigned.
- H+ + Deoxyguanosine + Triphosphate => H2O + dGTP in the cytosol. dGTP triphosphohydrolase (EC 3.1.5.1), no gene assigned.
- H2O + dGTP => PPi + dGMP in the cytosol. 2'-Deoxyguanosine 5'-triphosphate pyrophosphohydrolase (EC 3.6.1.19), no gene assigned.
- ATP + dGMP <=> ADP + dGDP in the cytosol. ATP:(d)GMP phosphotransferase (EC 2.7.4.12, 2.7.4.8), no gene assigned.
- ATP + dGDP <=> ADP + dGTP in the cytosol. ATP:nucleoside-diphosphate phosphatransferase (EC 2.7.4.6), no gene assigned.
- Phosphoenolpyruvate + dGDP => Pyruvate + dGTP in the cytosol. dATP:pyruvate O2-phosphotransferase (EC 2.7.1.40), no gene assigned.
- H2O + XTP => PPi + XMP in the cytosol. XTP pyrophosphohydrolase (EC 3.6.1.19), no gene assigned.
- ATP + dIDP <=> ADP + dITP in the cytosol. ATP:nucleoside-diphosphate phosphatransferase (EC 2.7.4.6), no gene assigned.
- H2O + dITP => PPi + dIMP in the cytosol. 2'-Deoxyinosine-5'-triphosphate pyrophosphohydrolase (EC 3.6.1.19), no gene assigned.
- H2O + 2',3'-Cyclic AMP => 3'-AMP in the cytosol. 2',3'-Cyclic AMP 3'-nucleotidohydrolase (EC 3.1.4.16), no gene assigned.
- H2O + 3'-AMP => Phosphate + H+ + Adenosine in the cytosol. 3'-Adenosine monophosphate phosphohydrolase (EC 3.1.3.6), no gene assigned.
- PRPP + 5-Amino-4-imidazolecarboxyamide => PPi + AICAR in the cytosol. 1-(5'-Phosphoribosyl)-5-amino-4-imidazolecarboxamide:pyrophosphate (EC 2.4.2.7), no gene assigned.
- ATP + L-Aspartate + 5'-Phosphoribosyl-4-carboxy-5-aminoimidazole => ADP + Phosphate + 2 H+ + SAICAR in the cytosol. 1-(5-Phosphoribosyl)-5-amino-4-carboxyimidazole:L-aspartate ligase (EC 6.3.2.6), no gene assigned.
- H2O + 2',3'-Cyclic GMP => Gp in the cytosol. 2',3'-Cyclic GMP 3'-nucleotidohydrolase (EC 3.1.4.16), no gene assigned.
- H2O + Gp => Phosphate + H+ + Guanosine in the cytosol. Guanosine 3'-phosphate phosphohydrolase (EC 3.1.3.6), no gene assigned.
- 5'-Phosphoribosyl-4-carboxy-5-aminoimidazole => H+ + 5-phosphoribosyl-5-carboxyaminoimidazole in the cytosol. 5-carboxyamino-1-(5-phospho-D-ribosyl)imidazole carboxymutase (EC 5.4.99.18), no gene assigned.
- GDP + trdrd => H2O + dGDP + trdox in the cytosol. Ribonucleotide reductase: GDP (EC 1.17.4.1), no gene assigned.
- GTP + trdrd => H2O + dGTP + trdox in the cytosol. Ribonucleotide reductase: GTP (EC 1.17.4.2), no gene assigned.